1167_or_mb1_mdr_rdr_dp_mb2_lib_bz_fix (JorgeAEP/JorgeEspejel_MasterThesis): Transport, Outer Membrane
Organism: an organism or community that the file does not name
32 reactions and 14 genes.
The model file names no subsystems; reactions are grouped by the subsystem or pathway that their identifiers have in BiGG, VMH, KEGG or MetaCyc, so a group may be only a fragment of its pathway.

1. 3-methylbutanoic acid transport via diffusion (extracellular to periplasm)
   3-Methylbutanoic acid [extracellular space] <-> 3-Methylbutanoic acid [periplasm]
   Genes: BDLOJB_01724

2. 4-hydroxybenzaldehyde transport via diffusion (extracellular to periplasm)
   4-Hydroxybenzaldehyde [extracellular space] <-> 4-Hydroxybenzaldehyde [periplasm]
   Genes: BDLOJB_01724

3. 4-Hydroxybenzoate transport (extracellular)
   4-Hydroxybenzoate [extracellular space] <-> 4-Hydroxybenzoate [periplasm]
   Genes: BDLOJB_01724

4. Adenosine transport via diffusion (extracellular to periplasm)
   Adenosine [extracellular space] <-> Adenosine [periplasm]

5. Ampicilin transport  extracellular
   Ampicillin [extracellular space] <-> Ampicillin [periplasm]

6. Arsenate transporter (extracellular to periplasm)
   Arsenate [extracellular space] <-> Arsenate [periplasm]
   Genes: BDLOJB_01724

7. Chloramphenicol transport via TolC system
   Chloramphenicol [periplasm] + H+ [periplasm] -> Chloramphenicol [extracellular space] + H+ [cytosol]
   Genes: (BDLOJB_01164 and BDLOJB_02409) or (BDLOJB_02409 and BDLOJB_02410) or (BDLOJB_00576 and BDLOJB_00577 and BDLOJB_00578) or (BDLOJB_02409 and BDLOJB_02410 and BDLOJB_02411)

8. Co transport via diffusion (extracellular to periplasm)
   Carbon monoxide [extracellular space] <-> Carbon monoxide [periplasm]
   Genes: none (spontaneous)

9. Cromate transport via diffusion (extracellular to periplasm)
   Chromate [extracellular space] <-> Chromate [periplasm]
   Genes: BDLOJB_01724

10. Cupper transport via ton system  extracellular
   Copper [extracellular space] + H+ [periplasm] -> Copper [periplasm] + H+ [cytosol]
   Genes: BDLOJB_01994

11. Deoxyadenosine transport via diffusion (extracellular to periplasm)
   Deoxyadenosine [extracellular space] <-> Deoxyadenosine [periplasm]

12. Deoxycytidine transport via diffusion (extracellular to periplasm)
   Deoxycytidine [extracellular space] <-> Deoxycytidine [periplasm]

13. Doxorubicin transport via TolC system
   Doxorubicin [periplasm] + H+ [periplasm] -> Doxorubicin [extracellular space] + H+ [cytosol]
   Genes: (BDLOJB_01164 and BDLOJB_02409) or (BDLOJB_02409 and BDLOJB_02410)

14. Deoxyuridine transport via diffusion (extracellular to periplasm)
   Deoxyuridine [extracellular space] <-> Deoxyuridine [periplasm]

15. Ferric-dicitrate transport via ton system (extracellular)
   Fe(III)dicitrate [extracellular space] + H+ [periplasm] -> Fe(III)dicitrate [periplasm] + H+ [cytosol]
   Genes: BDLOJB_01994 or (BDLOJB_01106 and BDLOJB_01994)

16. Fusidic acid transport via TolC system
   Fusidic acid [periplasm] + H+ [periplasm] -> Fusidic acid [extracellular space] + H+ [cytosol]
   Genes: (BDLOJB_01164 and BDLOJB_02409) or (BDLOJB_02409 and BDLOJB_02410)

17. Glutarate transport via diffusion  extracellular to periplasm
   Glutarate [extracellular space] <-> Glutarate [periplasm]

18. Guanine transport via diffusion (extracellular to periplasm)
   Guanine [extracellular space] <-> Guanine [periplasm]
   Genes: BDLOJB_01724

19. Indole 3 acetate transport  exterior
   Indole 3 acetate [periplasm] <-> Indole 3 acetate [extracellular space]

20. M xylene  outer membrane porin transport
   M-Xylene [extracellular space] <-> M-Xylene [periplasm]

21. Oxalate:Formate antiporter (extracellular to periplasm)
   Oxalate [extracellular space] <-> Oxalate [periplasm]
   Genes: BDLOJB_01724

22. Pentanoate transport via diffusion (extracellular to periplasm)
   Pentanoate [extracellular space] <-> Pentanoate [periplasm]
   Genes: BDLOJB_01724

23. P xylene  outer membrane porin transport
   P-methyltoluene [extracellular space] <-> P-methyltoluene [periplasm]

24. Salmochelin S4 Fe III transport via ton system extracellular
   H+ [periplasm] + Salmochelin-S4-Fe-III [extracellular space] -> H+ [cytosol] + Salmochelin-S4-Fe-III [periplasm]
   Genes: (BDLOJB_00749 and BDLOJB_01994) or (BDLOJB_01994 and BDLOJB_02417) or (BDLOJB_01994 and BDLOJB_04167)

25. Trinitrotoluene transport via diffusion  extracellular to periplasm  irreversible
   2 4 6 Trinitrotoluene [extracellular space] -> 2 4 6 Trinitrotoluene [periplasm]

26. Toluene  outer membrane porin transport
   Toluene [extracellular space] <-> Toluene [periplasm]
   Genes: BDLOJB_01724

27. Tetracycline transport via TolC system
   H+ [periplasm] + Tetracycline [periplasm] -> H+ [cytosol] + Tetracycline [extracellular space]
   Genes: (BDLOJB_01164 and BDLOJB_02409) or (BDLOJB_02409 and BDLOJB_02410) or (BDLOJB_00576 and BDLOJB_00577 and BDLOJB_00578) or (BDLOJB_02409 and BDLOJB_02410 and BDLOJB_02411)

28. Uridine transport via diffusion (extracellular to periplasm)
   Uridine [extracellular space] <-> Uridine [periplasm]

29. Novobiocin transport via diffusion (extracellular to periplasm)
   Novobiocin [extracellular space] <-> Novobiocin [periplasm]
   Genes: none (spontaneous)

30. Novobiocin transport via TolC system
   H+ [periplasm] + Novobiocin [periplasm] -> H+ [cytosol] + Novobiocin [extracellular space]
   Genes: (BDLOJB_01164 and BDLOJB_02409) or (BDLOJB_02409 and BDLOJB_02410)

31. Protoheme transport irreversible out via diffusion (periplasm to extracellular)
   Protoheme [periplasm] -> Protoheme [extracellular space]

32. Heme ton dependend transport system  extracellular to periplasm
   H+ [periplasm] + Protoheme [extracellular space] -> H+ [cytosol] + Protoheme [periplasm]
   Genes: BDLOJB_01994 and BDLOJB_02072